Metapenta model (FLAGlab/MetaPeNTACore): Nicotinate and nicotinamide metabolism
Organism: an organism or community that the file does not name
16 reactions and 1 gene.
The model file names no subsystems; reactions are grouped by the subsystem or pathway that their identifiers have in BiGG, VMH, KEGG or MetaCyc, so a group may be only a fragment of its pathway.

1. L-aspartate:oxygen oxidoreductase
   L-Aspartate; + Oxygen; <-> Iminoaspartate; + Hydrogen peroxide;

2. glycerone phosphate:iminosuccinate alkyltransferase (cyclizing)
   Quinolinate; + 2 H2O; + Orthophosphate; <-> Iminoaspartate; + Glycerone phosphate;

3. 2,3-dimethylmalate pyruvate-lyase
   (2R,3S)-2,3-Dimethylmalate <-> Propanoate; + Pyruvate;

4. NAD+ phosphohydrolase
   NAD+; + H2O; <-> AMP; + Nicotinamide D-ribonucleotide;

5. deamido-NAD+:ammonia ligase (AMP-forming)
   ATP; + Deamino-NAD+; + Ammonia; <-> AMP; + Diphosphate; + NAD+;

6. ATP:NAD+ 2'-phosphotransferase
   ATP; + NAD+; <-> ADP; + NADP+;

7. 5-phospho-alpha-D-ribose 1-diphosphate:nicotinate ligase (ADP, diphosphate-forming)
   Nicotinate D-ribonucleotide; + Diphosphate; + ADP; + Orthophosphate; <-> Nicotinate; + 5-Phospho-alpha-D-ribose 1-diphosphate; + ATP; + H2O; + H+;

8. deamido-NAD+:L-glutamine amido-ligase (AMP-forming)
   ATP; + Deamino-NAD+; + L-Glutamine; + H2O; <-> AMP; + Diphosphate; + NAD+; + L-Glutamate;

9. ATP:nicotinamide-nucleotide adenylyltransferase
   ATP; + Nicotinamide D-ribonucleotide; <-> Diphosphate; + NAD+;

10. ATP:nicotinamide-nucleotide adenylyltransferase
   ATP; + Nicotinate D-ribonucleotide; <-> Diphosphate; + Deamino-NAD+;

11. nicotinate-nucleotide:pyrophosphate phosphoribosyltransferase (carboxylating)
   Nicotinate D-ribonucleotide; + Diphosphate; + CO2; <-> Quinolinate; + 5-Phospho-alpha-D-ribose 1-diphosphate;

12. deamino-NAD+ nucleotidohydrolase
   Deamino-NAD+; + H2O; <-> AMP; + Nicotinate D-ribonucleotide;

13. nicotinate D-ribonucleotide phosphohydrolase
   Nicotinate D-ribonucleotide; + H2O; <-> Nicotinate D-ribonucleoside; + Orthophosphate;
   Genes: 3.1.3.-

14. nicotinamide ribonucleotide phosphohydrolase
   Nicotinamide D-ribonucleotide; + H2O; <-> Nicotinamide-beta-riboside; + Orthophosphate;
   Genes: 3.1.3.-

15. N-ribosylnicotinamide ribohydrolase
   Nicotinamide-beta-riboside; + H2O; <-> Nicotinamide; + D-Ribose

16. nicotinate D-ribonucleoside ribohydrolase
   Nicotinate D-ribonucleoside; + H2O; <-> Nicotinate; + D-Ribose